762967.3 (emmamglass/ProbioticsAndWomensHealth): Ubiquinone and other terpenoid-quinone biosynthesis
Organism: Sutterella parvirubra YIT 11816
16 reactions and 15 genes.
The model file names no subsystems; reactions are grouped by the subsystem or pathway that their identifiers have in BiGG, VMH, KEGG or MetaCyc, so a group may be only a fragment of its pathway.
Gene identifiers with a prefix, such as asol:BEN76_13460, appear to be sequence matches in KEGG and can belong to other species.

1. R05614 (rxn32357_c), EC 2.1.1.64
   S-Adenosyl-L-methionine + 2-Octaprenyl-3-methyl-5-hydroxy-6-methoxy-1,4-benzoquinone <=> S-Adenosyl-homocysteine + Ubiquinone-8 + 3 H+  (cytosol)
   Genes: asol:BEN76_13460 or rbm:TEF_20145

2. S-Adenosyl-L-Methionine:3-(All-Trans-Octaprenyl)Benzene-1,2-Diol 2-O-Methyltransferase (rxn03395_c), EC 2.1.1.222
   2-Octaprenyl-6-hydroxyphenol + S-Adenosyl-L-methionine <=> 2-Octaprenyl-6-methoxyphenol + S-Adenosyl-homocysteine + H+  (cytosol)
   Genes: asol:BEN76_13460 or rbm:TEF_20145

3. S-Adenosyl-L-Methionine:3-Polyprenylcatechol 1-O-Methyltransferase; (rxn33220_c), EC 2.1.1.-, 2.1.1.222
   3-Polyprenylcatechol + S-Adenosyl-L-methionine <=> 2-Polyprenyl-6-methoxyphenol + S-Adenosyl-homocysteine + H+  (cytosol)
   Genes: asol:BEN76_13460 or rbm:TEF_20145

4. R08781 (rxn15785_c), EC 2.1.1.114, 2.1.1.64
   2-Polyprenyl-3-methyl-5-hydroxy-6-methoxy-1,4-benzoquinone + S-Adenosyl-L-methionine <=> S-Adenosyl-homocysteine + Q  (cytosol)
   Genes: asol:BEN76_13460 or rbm:TEF_20145

5. R08774 (rxn15783_c), EC 2.1.1.201
   2-Polyprenyl-6-methoxy-1,4-benzoquinone + S-Adenosyl-L-methionine <=> 2-Polyprenyl-3-methyl-6-methoxy-1,4-benzoquinone + S-Adenosyl-homocysteine + H+  (cytosol)
   Genes: hsl:OE_1451F or sutt:SUTMEG_02280

6. S-Adenosyl-L-Methione:Demethylmenaquinone Methyltransferase (rxn06831_c), EC 2.1.1.163
   S-Adenosyl-L-methionine + 2dmmq7 <=> S-Adenosyl-homocysteine + H+ + mql7  (cytosol)
   Genes: hsl:OE_1451F or sutt:SUTMEG_02280

7. S-adenosyl-L-methione:demethylmenaquinol methyltransferase (rxn16584_c), EC 2.1.1.163
   Demethylmenaquinol + S-Adenosyl-L-methionine <=> S-Adenosyl-homocysteine + H+ + Menaquinol  (cytosol)
   Genes: hsl:OE_1451F or sutt:SUTMEG_02280

8. Nadh:Menaquinone Oxidoreductase (rxn11156_c), EC 1.6.5.2
   NADH + H+ + mql7 <=> NAD + Menaquinol  (cytosol)
   Genes: bsca:BBSC_1291 or shh:ShL2_00125

9. rxn04673 (rxn04673_c), EC 2.5.1.-
   1-4-Dihydroxy-2-naphthoate + Phytyl diphosphate => Demethylphylloquinone + CO2 + PPi + 2 H+  (cytosol)
   Genes: sutt:SUTMEG_01950

10. rxn04674 (rxn04674_c), EC 2.1.1.163
   S-Adenosyl-L-methionine + Demethylphylloquinone => Vitamin K1 + S-Adenosyl-homocysteine + H+  (cytosol)
   Genes: hsl:OE_1451F or sutt:SUTMEG_02280

11. Tyrosine Transaminase (rxn37937_c), EC 2.6.1.1, 2.6.1.5, 2.6.1.57
   L-Tyrosine + 2-Oxoglutarate <=> p-hydroxyphenylpyruvate + L-Glutamate  (cytosol)
   Genes: sutk:FG381_04470 or sutt:SUTMEG_11290 or sutt:SUTMEG_13210

12. 4-Hydroxyphenylpyruvate-Dioxygenase-Rxn.E (rxn37995_c), EC 1.13.11.27
   O2 + p-hydroxyphenylpyruvate => Homogentisate + CO2  (cytosol)
   Genes: erwi:GN242_11375

13. O-Succinylbenzoate:CoA ligase (AMP-forming) (rxn02831_c), EC 6.2.1.26
   Succinylbenzoate + ATP + CoA => Succinylbenzoyl-CoA + PPi + AMP + H+  (cytosol)
   Genes: sutt:SUTMEG_07230

14. Naphthoate Synthase (rxn32673_c), EC 4.1.3.36
   H+ + Succinylbenzoyl-CoA <=> 1,4-Dihydroxy-2-naphthoyl-CoA + H2O  (cytosol)
   Genes: sutt:SUTMEG_07220

15. 4-Hydroxybenzoyl-CoA hydrolase (rxn00965_c), EC 3.1.2.23
   4-Hydroxybenzoyl-CoA + H2O => 4-Hydroxybenzoate + CoA + H+  (cytosol)
   Genes: sutt:SUTMEG_20550 or hja:BST95_18820

16. rxn03397_c, EC 2.1.1.201
   2-Octaprenyl-6-methoxy-1,4-benzoquinone + S-Adenosyl-L-methionine => 2-Octaprenyl-3-methyl-6-methoxy-1,4-benzoquinone + S-Adenosyl-homocysteine + H+  (cytosol)
   Genes: hsl:OE_1451F or sutt:SUTMEG_02280

Genes: asol:BEN76_13460, rbm:TEF_20145, sutt:SUTMEG_01950, sutk:FG381_04470, sutt:SUTMEG_11290, sutt:SUTMEG_13210, bsca:BBSC_1291, shh:ShL2_00125, sutt:SUTMEG_07230, sutt:SUTMEG_20550, hja:BST95_18820, hsl:OE_1451F, sutt:SUTMEG_02280, sutt:SUTMEG_07220, erwi:GN242_11375